Pathway: Carbon fixation in photosynthetic organisms - Legionella pneumophila subsp. pneumophila Philadelphia 1 (serogroup 1)
KEGG pathway lpn00710
Organism: Legionella pneumophila subsp. pneumophila Philadelphia 1 (serogroup 1) (Prokaryotes > Bacteria > other Gammaproteobacteria > Legionella)
The steps and any description are KEGG's general ones. This genome's genes are matched to them by orthology.
Class: Metabolism > Energy metabolism

[CAM (Crassulacean acid metabolism), dark (module M00168, complete in this genome)]
(1) Phosphoenolpyruvate + CO2 => Oxaloacetate. Orthophosphate + Oxaloacetate <=> H2O + Phosphoenolpyruvate + CO2 (R00345, EC 4.1.1.31). Catalysed by phosphoenolpyruvate carboxylase: capP (lpg1607).
(2) Oxaloacetate => (S)-Malate. (S)-Malate + NAD+ <=> Oxaloacetate + NADH + H+ (R00342, EC 1.1.1.37). Catalysed by malate dehydrogenase: mdh (lpg2352).

[Reductive pentose phosphate cycle (Calvin cycle) (module M00165, partly present)]
(1) CO2 + D-Ribulose 1,5-bisphosphate => 3-Phospho-D-glycerate. Reaction R00024. No gene is listed for this step.
(2) 3-Phospho-D-glycerate => 3-Phospho-D-glyceroyl phosphate. ATP + 3-Phospho-D-glycerate <=> ADP + 3-Phospho-D-glyceroyl phosphate (R01512, EC 2.7.2.3). Catalysed by phosphoglycerate kinase: pgk (lpg0137).
(3) 3-Phospho-D-glyceroyl phosphate => D-Glyceraldehyde 3-phosphate. D-Glyceraldehyde 3-phosphate + Orthophosphate + NAD+ <=> 3-Phospho-D-glyceroyl phosphate + NADH + H+ (R01061, EC 1.2.1.12). Catalysed by glyceraldehyde 3-phosphate dehydrogenase (phosphorylating): gap (lpg0138).
(4) D-Glyceraldehyde 3-phosphate <=> Glycerone phosphate (R01015, EC 5.3.1.1). Catalysed by triosephosphate isomerase (TIM): tpiA (lpg2792).
(5) D-Glyceraldehyde 3-phosphate + Glycerone phosphate => D-Fructose 1,6-bisphosphate. D-Fructose 1,6-bisphosphate <=> Glycerone phosphate + D-Glyceraldehyde 3-phosphate (R01068, EC 4.1.2.13). Catalysed by fructose-bisphosphate aldolase, class I: lpg0470.
(6) D-Fructose 1,6-bisphosphate => D-Fructose 6-phosphate. Reaction R00762. No gene is listed for this step.
(7) D-Fructose 6-phosphate + D-Glyceraldehyde 3-phosphate <=> D-Erythrose 4-phosphate + D-Xylulose 5-phosphate (R01067, EC 2.2.1.1). Catalysed by transketolase: tktA (lpg0139).
(8) D-Erythrose 4-phosphate + Glycerone phosphate => Sedoheptulose 1,7-bisphosphate. Sedoheptulose 1,7-bisphosphate <=> Glycerone phosphate + D-Erythrose 4-phosphate (R01829, EC 4.1.2.13). Catalysed by fructose-bisphosphate aldolase, class I: lpg0470.
(9) From the product of step 7: D-Erythrose 4-phosphate + D-Fructose 6-phosphate => Sedoheptulose 7-phosphate + D-Glyceraldehyde 3-phosphate. Reaction R08575. No gene is listed for this step.
(10) From the product of step 8: Sedoheptulose 1,7-bisphosphate => Sedoheptulose 7-phosphate. Reaction R01845. No gene is listed for this step.
(11) Sedoheptulose 7-phosphate + D-Glyceraldehyde 3-phosphate <=> D-Ribose 5-phosphate + D-Xylulose 5-phosphate (R01641, EC 2.2.1.1). Catalysed by transketolase: tktA.
(12) D-Ribose 5-phosphate <=> D-Ribulose 5-phosphate (R01056, EC 5.3.1.6). Catalysed by ribose 5-phosphate isomerase A: rpiA (lpg0094).
(13) From the product of step 11: D-Xylulose 5-phosphate => D-Ribulose 5-phosphate. D-Ribulose 5-phosphate <=> D-Xylulose 5-phosphate (R01529, EC 5.1.3.1). Catalysed by ribulose-phosphate 3-epimerase: rpe (lpg0664).
(14) D-Ribulose 5-phosphate => D-Ribulose 1,5-bisphosphate. Reaction R01523. No gene is listed for this step.

[Further reactions]
(S)-Malate <=> Pyruvate + CO2. (S)-Malate + NADP+ <=> Pyruvate + CO2 + NADPH + H+ (R00216, EC 1.1.1.40). Catalysed by malate dehydrogenase (oxaloacetate-decarboxylating)(NADP+): lpg0651.

[Modules complete in this genome]
CAM (Crassulacean acid metabolism), dark (M00168)
